Toluene degradation in Bartonella clarridgeiae (strain CIP 104772 / 73)
Subsystem of Path2Models BMID000000141589, a genome-scale metabolic model of Bartonella clarridgeiae (strain CIP 104772 / 73). It holds 1 reaction and 1 gene.
The model assigns no subsystems; reactions are grouped by the KEGG pathway of their KEGG reaction, so a group may be only a fragment of its pathway. Arrows are two-way because the pipeline did not curate directions.

1. Toluene,NADPH:oxogen oxidoreductase (3-hydroxylating) (MNXR15357_i), EC 1.14.13.-
   H2O + 3-phenylphenol + NADP(+) <-> H(+) + dioxygen + NADPH + toluene  (intracellular)
   Genes: BARCL_1234
   KEGG R03562